One subsystem of blankName (saracardoso/Metabolic_Models), a genome-scale metabolic model of Homo sapiens: 118 reactions and 159 genes.

1. MAR03965, EC 3.6.1.23
   dUDP + H2O => dUMP + H+ + Pi  (cytosol)
   Genes: DUT

2. MAR03968, EC 2.7.4.9
   ADP + dUDP <=> ATP + dUMP  (cytosol)
   Genes: DTYMK

3. MAR03966, EC 3.6.1.19
   ATP + H2O => AMP + H+ + PPi  (mitochondria)
   Genes: ITPA

4. MAR03967, EC 2.7.4.14
   CDP + GDP <=> CMP + GTP  (cytosol)
   Genes: CMPK1

5. MAR03999, EC 3.6.1.5
   ADP + H2O => AMP + H+ + Pi  (extracellular)
   Genes: ENTPD1 or ENTPD3 or ENTPD8
   Evidence: PMID 11278936 Closed in the default model.

6. MAR04024, EC 2.7.4.14, 2.7.4.25
   ADP + CDP <=> ATP + CMP  (cytosol)
   Genes: CMPK1
   Evidence: PMID 10462544, 11912132, 132087, 7581800, 8867780

7. MAR04026, EC 2.7.4.14
   ADP + CDP <=> ATP + CMP  (mitochondria)
   Genes: CMPK2
   Evidence: PMID 10462544, 11912132, 132087, 7581800, 8867780

8. MAR04054, EC 2.7.1.21
   ATP + thymidine => ADP + dTMP + H+  (cytosol)
   Genes: TK1
   Evidence: PMID 1063125, 14519855, 3457791

9. MAR04061, EC 3.6.1.39, 3.6.1.5
   H2O + UTP => H+ + Pi + UDP  (extracellular)
   Genes: ENTPD1 or ENTPD3 or ENTPD8
   Evidence: PMID 15652174, 16752921, 17095758

10. MAR04083
   adenosine + ATP => ADP + AMP + H+  (mitochondria)
   Genes: ADK or DCK

11. MAR04136, EC 3.6.5.1, 3.6.5.2, 3.6.5.3, 3.6.5.4, 3.6.5.5, 3.6.5.6
   GTP + H2O => GDP + H+ + Pi  (extracellular)
   Genes: ENTPD2 or DNM2 or DNM1L or EEF1A2 or DNM1 or ENTPD1 or EFL1 or EEF1A1 or GFM2 or EEF2 or ENTPD3 or GFM1 or CANT1 or TUFM or ENTPD5 or ENTPD8 or ENTPD4 or ENTPD6 or DNM3
   Evidence: PMID 15652174, 16752921, 17095758

12. MAR04180, EC 2.7.1.48
   ATP + cytidine => ADP + CMP + H+  (cytosol)
   Genes: UCK1 or UCK2 or UCKL1
   Evidence: PMID 132087, 64250

13. MAR04185, EC 2.7.7.4
   ATP + H+ + sulfate => adenylyl sulfate + PPi  (cytosol)
   Genes: PAPSS1 or PAPSS2
   Evidence: PMID 10679223 Closed in the default model.

14. MAR04186, EC 2.7.1.25
   adenylyl sulfate + ATP => ADP + H+ + PAPS  (cytosol)
   Genes: PAPSS1 or PAPSS2
   Evidence: PMID 10679223, 11931637

15. MAR04342, EC 3.6.1.5, 3.6.1.6
   H2O + IDP => H+ + IMP + Pi  (extracellular)
   Genes: ENTPD2 or ENTPD1 or ENTPD3 or CANT1 or ENTPD5 or ENTPD8 or ENTPD4 or ENTPD6
   Evidence: PMID 15652174, 16752921, 17095758 Closed in the default model.

16. MAR04344, EC 1.3.1.1
   5,6-Dihydrouracil + NAD+ <=> H+ + NADH + uracil  (cytosol)
   Evidence: PMID 1260500

17. MAR04680, EC 2.4.2.3
   2-deoxy-D-ribose-1-phosphate + uracil <=> deoxyuridine + Pi  (cytosol)
   Genes: UPP2 or UPP1
   Evidence: PMID 14038100, 14156740, 6198074, 7838140

18. MAR04641, EC 2.7.1.21
   ATP + deoxyuridine => ADP + dUMP + H+  (cytosol)
   Genes: TK1
   Evidence: PMID 1063125, 16630572, 3457791

19. MAR04483, EC 2.7.1.21
   ATP + thymidine => ADP + dTMP + H+  (mitochondria)
   Genes: TK2
   Evidence: PMID 1063125, 14519855, 3457791

20. MAR04516, EC 3.6.1.12
   dCDP + H2O => dCMP + H+ + Pi  (cytosol)
   Genes: DCTPP1
   Evidence: PMID 6121703

21. MAR04507, EC 3.5.4.12
   dCMP + H2O => dUMP + NH3  (cytosol)
   Genes: DCTD
   Evidence: PMID 8448179

22. MAR08450, EC 2.7.4.14
   dCDP + dGDP <=> dCMP + dGTP  (cytosol)
   Genes: CMPK1

23. MAR08452, EC 2.7.4.14
   2 dCDP <=> dCMP + dCTP  (cytosol)
   Genes: CMPK1

24. MAR08454, EC 2.7.4.14
   dADP + dCDP <=> dATP + dCMP  (cytosol)
   Genes: CMPK1

25. MAR07160, EC 2.7.7.7
   0.3 dATP + 0.2 dCTP + 0.2 dGTP + 0.3 dTTP => DNA + PPi  (cytosol)
   Genes: (POLE4 and POLE3) or (POLD1 and POLD3 and POLD2 and POLD4) or (POLA2 and POLA1) or (POLA2 and POLD1 and POLD3 and POLE2 and POLA1 and POLD2 and POLE4 and POLE3 and POLD4 and POLE) or REV3L or POLQ or POLB or POLI or RFC5 or TENT4A or POLK or POLM or POLN or MYBBP1A or POLG or POLL or POLH or POLG2

26. MAR07163, EC 3.1.11.2
   DNA + H2O => 0.3 dAMP + 0.2 dCMP + 0.2 dGMP + 0.3 dTMP + H+  (cytosol)
   Genes: (RAD1 and RAD9A) or ATRIP or TREX2 or TREX1

27. MAR08456, EC 2.7.4.14
   dCDP + UDP <=> dCMP + UTP  (cytosol)
   Genes: CMPK1

28. MAR08463, EC 2.7.4.14
   CDP + dCDP <=> CTP + dCMP  (cytosol)
   Genes: CMPK1

29. MAR07161, EC 2.7.7.6, 2.7.7.19, 2.7.7.52
   0.18 ATP + 0.3 CTP + 0.34 GTP + 0.18 UTP => PPi + RNA  (cytosol)
   Genes: (POLR3G or POLR3GL) and (PAPOLA or PAPOLG or TENT2 or PAPOLB) and (TUT7 or TUT4 or TUT1) and POLR2J and POLR3B and POLR2B and POLR3E and POLR1H and POLR1A and POLR2E and POLRMT and POLR2F and POLR3H and POLR2C and POLR2I and MTPAP and POLR1B and POLR3F and POLR1E and POLR2D and POLR2K and POLR3A and POLR3K and POLR2H and POLR2G and POLR3D and POLR1C and POLR2L and POLR2A and POLR3C and POLR1D Closed in the default model.

30. MAR07164, EC 3.1.11.2
   H2O + RNA => 0.18 AMP + 0.3 CMP + 0.34 GMP + H+ + 0.18 UMP  (cytosol)
   Genes: (RAD1 and RAD9A) or ATRIP or TREX2 or TREX1

31. MAR07863, EC 2.7.4.14
   CDP + UDP <=> CTP + UMP  (cytosol)
   Genes: CMPK1

32. MAR08465, EC 2.7.4.14
   2 CDP <=> CMP + CTP  (cytosol)
   Genes: CMPK1

33. MAR07865, EC 2.7.4.14
   2 UDP <=> UMP + UTP  (cytosol)
   Genes: CMPK1

34. MAR07867, EC 2.7.4.14
   GDP + UDP <=> GTP + UMP  (cytosol)
   Genes: CMPK1

35. MAR07869, EC 2.7.4.14
   dADP + UDP <=> dATP + UMP  (cytosol)
   Genes: CMPK1

36. MAR08469, EC 2.7.4.14
   CDP + dADP <=> CMP + dATP  (cytosol)
   Genes: CMPK1

37. MAR07871, EC 2.7.4.14
   dCDP + UDP <=> dCTP + UMP  (cytosol)
   Genes: CMPK1

38. MAR08471, EC 2.7.4.14
   CDP + dCDP <=> CMP + dCTP  (cytosol)
   Genes: CMPK1

39. MAR07873, EC 2.7.4.14
   dGDP + UDP <=> dGTP + UMP  (cytosol)
   Genes: CMPK1

40. MAR08448, EC 2.7.4.14
   CDP + dGDP <=> CMP + dGTP  (cytosol)
   Genes: CMPK1

41. MAR08467, EC 2.7.4.14
   CDP + UDP <=> CMP + UTP  (cytosol)
   Genes: CMPK1

42. MAR04601, EC 2.7.1.113
   ATP + deoxyguanosine => ADP + dGMP + H+  (mitochondria)
   Genes: DGUOK
   Evidence: PMID 15748706

43. MAR04633, EC 2.7.1.76
   ATP + deoxyadenosine => ADP + dAMP + H+  (cytosol)
   Genes: ADA
   Evidence: PMID 11812127, 202960

44. MAR04806, EC 2.1.2.2
   10-formyl-THF + GAR => H+ + N-formyl-GAR + THF  (cytosol)
   Genes: GART
   Evidence: PMID 11381136, 4084560, 9265631

45. MAR05394, EC 3.5.4.15
   guanosine + H2O => NH3 + xanthosine  (cytosol)
   Evidence: PMID 10348987, 14725335

46. MAR07162, EC 2.7.7.8
   0.18 ADP + 0.3 CDP + 0.34 GDP + 0.18 UDP => Pi + RNA  (cytosol)
   Genes: (POLR3G or POLR3GL) and (PAPOLA or PAPOLG or TENT2 or PAPOLB) and (TUT7 or TUT4 or TUT1) and POLR2J and POLR3B and POLR2B and POLR3E and POLR1H and POLR1A and POLR2E and POLRMT and POLR2F and POLR3H and POLR2C and POLR2I and MTPAP and POLR1B and POLR3F and POLR1E and POLR2D and POLR2K and POLR3A and POLR3K and POLR2H and POLR2G and POLR3D and POLR1C and POLR2L and POLR2A and POLR3C and POLR1D

47. MAR07713, EC 3.1.3.5
   AMP + H2O => adenosine + Pi  (lysosome)
   Genes: NT5C2 or NT5C1A or NT5C3A or NT5C or NT5E or NT5C3B or NT5C1B or NT5M or NT5C1B-RDH14 Closed in the default model.

48. MAR07716, EC 3.1.3.5
   H2O + UMP => Pi + uridine  (lysosome)
   Genes: NT5C2 or NT5C1A or NT5C3A or NT5C or NT5E or NT5C3B or NT5C1B or NT5M or NT5C1B-RDH14 Closed in the default model.

49. MAR07721, EC 3.1.3.5
   CMP + H2O => cytidine + Pi  (lysosome)
   Genes: NT5C2 or NT5C1A or NT5C3A or NT5C or NT5E or NT5C3B or NT5C1B or NT5M or NT5C1B-RDH14 Closed in the default model.

50. MAR07725, EC 3.1.3.-
   dTMP + H2O => Pi + thymidine  (lysosome)
   Genes: NT5C2 or NT5C1A or NT5C3A or NT5C or NT5E or NT5C3B or NT5C1B or NT5M or NT5C1B-RDH14 Closed in the default model.

51. MAR07728, EC 3.1.3.5
   GMP + H2O => guanosine + Pi  (lysosome)
   Genes: NT5C2 or NT5C1A or NT5C3A or NT5C or NT5E or NT5C3B or NT5C1B or NT5M or NT5C1B-RDH14 Closed in the default model.

52. MAR07800, EC 2.7.4.3
   ADP + GDP => AMP + GTP  (cytosol)
   Genes: AK5 Closed in the default model.

53. MAR07801, EC 2.7.4.10
   ADP + GDP <=> AMP + GTP  (mitochondria)
   Genes: AK3

54. MAR07802, EC 2.7.4.3
   2 dADP => dAMP + dATP  (cytosol)
   Genes: AK5 Closed in the default model.

55. MAR07866, EC 2.7.4.14
   2 UDP <=> UMP + UTP  (nucleus)
   Genes: CMPK1

56. MAR07864, EC 2.7.4.14
   CDP + UDP <=> CTP + UMP  (nucleus)
   Genes: CMPK1

57. MAR07885, EC 2.7.4.6
   ADP + CTP => ATP + CDP  (nucleus)
   Genes: NME1-NME2 or NME1 or NME2 Closed in the default model.

58. MAR08449, EC 2.7.4.14
   CDP + dGDP <=> CMP + dGTP  (nucleus)
   Genes: CMPK1

59. MAR07874, EC 2.7.4.14
   dGDP + UDP <=> dGTP + UMP  (nucleus)
   Genes: CMPK1

60. MAR07888, EC 2.7.4.6
   ADP + dGTP => ATP + dGDP  (nucleus)
   Genes: NME1-NME2 or NME1 or NME2 Closed in the default model.

61. MAR08451, EC 2.7.4.14
   dCDP + dGDP <=> dCMP + dGTP  (nucleus)
   Genes: CMPK1

62. MAR08453, EC 2.7.4.14
   2 dCDP <=> dCMP + dCTP  (nucleus)
   Genes: CMPK1

63. MAR08455, EC 2.7.4.14
   dADP + dCDP <=> dATP + dCMP  (nucleus)
   Genes: CMPK1

64. MAR07870, EC 2.7.4.14
   dADP + UDP <=> dATP + UMP  (nucleus)
   Genes: CMPK1

65. MAR07892, EC 2.7.4.6
   ADP + dATP => ATP + dADP  (nucleus)
   Genes: NME1-NME2 or NME1 or NME2 Closed in the default model.

66. MAR08470, EC 2.7.4.14
   CDP + dADP <=> CMP + dATP  (nucleus)
   Genes: CMPK1

67. MAR07868, EC 2.7.4.14
   GDP + UDP <=> GTP + UMP  (nucleus)
   Genes: CMPK1

68. MAR07872, EC 2.7.4.14
   dCDP + UDP <=> dCTP + UMP  (nucleus)
   Genes: CMPK1

69. MAR07891, EC 2.7.4.6
   ADP + dCTP => ATP + dCDP  (nucleus)
   Genes: NME1-NME2 or NME1 or NME2 Closed in the default model.

70. MAR08457, EC 2.7.4.14
   dCDP + UDP <=> dCMP + UTP  (nucleus)
   Genes: CMPK1

71. MAR08459, EC 2.7.4.14
   ADP + dCDP <=> ATP + dCMP  (nucleus)
   Genes: CMPK1

72. MAR08460, EC 2.7.4.14
   CDP + dCDP <=> CTP + dCMP  (nucleus)
   Genes: CMPK1

73. MAR08466, EC 2.7.4.14
   2 CDP <=> CMP + CTP  (nucleus)
   Genes: CMPK1

74. MAR08462, EC 2.7.4.14
   dCDP + GDP <=> dCMP + GTP  (nucleus)
   Genes: CMPK1

75. MAR08478, EC 2.7.1.74
   ADP + dCMP + H+ <=> ATP + deoxycytidine  (nucleus)
   Genes: DCK

76. MAR08480, EC 3.5.4.5
   deoxycytidine + H2O => deoxyuridine + NH3  (nucleus)
   Genes: AICDA Closed in the default model.

77. MAR08479, EC 2.7.1.74
   dCMP + H+ + UDP => deoxycytidine + UTP  (nucleus)
   Genes: DCK Closed in the default model.

78. MAR07884, EC 2.7.4.6
   ADP + UTP => ATP + UDP  (nucleus)
   Genes: NME1-NME2 or NME1 or NME2 Closed in the default model.

79. MAR08468, EC 2.7.4.14
   CDP + UDP <=> CMP + UTP  (nucleus)
   Genes: CMPK1

80. MAR08472, EC 2.7.4.14
   CDP + dCDP <=> CMP + dCTP  (nucleus)
   Genes: CMPK1

81. MAR07876, EC 2.7.4.14
   ADP + UDP <=> ATP + UMP  (nucleus)
   Genes: CMPK1

82. MAR08458, EC 2.7.4.14
   ADP + CDP <=> ATP + CMP  (nucleus)
   Genes: CMPK1

83. MAR08464, EC 2.7.4.14
   CDP + GDP <=> CMP + GTP  (nucleus)
   Genes: CMPK1

84. MAR07875, EC 2.7.4.14
   ADP + UDP <=> ATP + UMP  (mitochondria)
   Genes: CMPK2

85. MAR07717
   H2O + UMP => Pi + uridine  (mitochondria)
   Genes: NT5C2 or NT5C1A or NT5C3A or NT5C or NT5E or NT5C3B or NT5C1B or NT5M or NT5C1B-RDH14

86. MAR07878, EC 2.7.4.6
   ADP + dITP => ATP + dIDP  (cytosol)
   Genes: NME1-NME2 or NME3 or NME4 or NME5 or NME7 or NME6 or NME1 or NME2 Closed in the default model.

87. MAR07879, EC 3.6.1.19
   dITP + H2O => dIMP + H+ + PPi  (cytosol)
   Genes: ITPA

88. MAR07880, EC 3.1.3.-
   dIMP + H2O => deoxyinosine + Pi  (cytosol)
   Genes: NT5C

89. MAR07881, EC 2.7.4.6
   ADP + dITP => ATP + dIDP  (nucleus)
   Genes: NME1-NME2 or NME1 or NME2 Closed in the default model.

90. MAR07882, EC 2.7.4.6
   ADP + GTP => ATP + GDP  (nucleus)
   Genes: NME1-NME2 or NME1 or NME2 Closed in the default model.

91. MAR07883, EC 2.7.4.6
   ADP + UTP <=> ATP + UDP  (mitochondria)
   Genes: NME1-NME2 or NME3 or NME4 or NME5 or NME7 or AK9 or NME6 or NME1 or NME2

92. MAR07886, EC 2.7.4.6
   ADP + dTTP <=> ATP + dTDP  (mitochondria)
   Genes: NME1-NME2 or NME3 or NME4 or NME5 or NME7 or AK9 or NME6 or NME1 or NME2

93. MAR07887, EC 2.7.4.6
   ADP + dTTP => ATP + dTDP  (nucleus)
   Genes: NME1-NME2 or NME1 or NME2 Closed in the default model.

94. MAR07889, EC 2.7.4.6
   ADP + dUTP => ATP + dUDP  (nucleus)
   Genes: NME1-NME2 or NME1 or NME2 Closed in the default model.

95. MAR07890, EC 2.7.4.6
   ADP + dCTP <=> ATP + dCDP  (mitochondria)
   Genes: NME1-NME2 or NME3 or NME4 or NME5 or NME7 or AK9 or NME6 or NME1 or NME2

96. MAR07893, EC 2.7.4.6
   ADP + ITP => ATP + IDP  (nucleus)
   Genes: NME1-NME2 or NME1 or NME2 Closed in the default model.

97. MAR08083, EC 3.1.4.35
   cGMP + H2O => GMP + H+  (nucleus)
   Genes: PDE4A or PDE8A or PDE6C or PDE4C or PDE10A or PDE8B or PDE4D or PDE1A or PDE1B or PDE11A or PDE6A or PDE6B or IL18BP or PDE5A or PDE6H or PDE3B or PDE1C or PDE6D or PDE9A or PDE7B or PDE3A or PDE4B or PDE6G or PDE2A or PDE7A Closed in the default model.

98. MAR08085, EC 3.1.4.17
   cGMP + H2O => GMP + H+  (Golgi apparatus)
   Genes: PDE4A or PDE8A or PDE6C or PDE4C or PDE10A or PDE8B or PDE4D or PDE1A or PDE1B or PDE11A or PDE6A or PDE6B or IL18BP or PDE5A or PDE6H or PDE3B or PDE1C or PDE6D or PDE9A or PDE7B or PDE3A or PDE4B or PDE6G or PDE2A or PDE7A Closed in the default model.

99. MAR08087, EC 3.1.4.17
   cAMP + H2O => AMP + H+  (Golgi apparatus)
   Genes: PDE4A or PDE8A or PDE6C or PDE4C or PDE10A or PDE8B or PDE4D or PDE1A or PDE1B or PDE11A or PDE6A or PDE6B or IL18BP or PDE5A or PDE6H or PDE3B or PDE1C or PDE6D or PDE9A or PDE7B or PDE3A or PDE4B or PDE6G or PDE2A or PDE7A Closed in the default model.

100. MAR08443, EC 3.6.1.13
   ADP-glucose + H2O => AMP + glucose-1-phosphate + 2 H+  (cytosol)
   Genes: NUDT5 or ADPRM or NUDT9

101. MAR08444, EC 3.6.1.13
   ADP-mannose + H2O => AMP + 2 H+ + mannose-1-phosphate  (cytosol)
   Genes: NUDT5 or ADPRM or NUDT9

102. MAR08445
   ATP + cytidine => ADP + CMP + H+  (mitochondria)
   Genes: UCK1 or UCK2 or UCKL1

103. MAR08446, EC 3.5.4.5
   cytidine + H2O => NH3 + uridine  (nucleus)
   Genes: AICDA Closed in the default model.

104. MAR08461, EC 2.7.4.3
   dCDP + GDP => dCMP + GTP  (cytosol)
   Genes: AK5 Closed in the default model.

105. MAR08473, EC 3.5.4.4
   deoxyadenosine + H2O => deoxyinosine + NH3  (extracellular)
   Genes: ADA

106. MAR08474, EC 3.6.1.5, 3.6.1.6, 3.6.1.42
   ATP + 2 H2O => AMP + 2 H+ + 2 Pi  (extracellular)
   Genes: ENTPD2 or ENTPD1 or ENTPD3 or CANT1 or ENTPD5 or ENTPD8 or ENTPD4 or ENTPD6 Closed in the default model.

107. MAR08477
   ADP + dCMP + H+ => ATP + deoxycytidine  (mitochondria)
   Genes: DCK Closed in the default model.

108. MAR08481
   dADP + dGDP => dATP + dGMP  (mitochondria) Closed in the default model.

109. MAR08482, EC 1.8.1.9
   H+ + NADPH + oxidized thioredoxin => NADP+ + thioredoxin  (mitochondria)
   Genes: TXNRD2 or TXNRD3 or TXNRD1 Closed in the default model.

110. MAR08483, EC 3.6.1.23
   dUTP + H2O => dUMP + H+ + PPi  (nucleus)
   Genes: DUT

111. MAR08485, EC 3.6.1.6
   H2O + UDP => H+ + Pi + UMP  (Golgi apparatus)
   Genes: CANT1 or ENTPD4 or ENTPD6

112. MAR08486, EC 2.4.2.1
   adenosine + Pi <=> adenine + ribose-1-phosphate  (cytosol)
   Genes: PNP

113. MAR08487, EC 3.1.3.5
   H2O + UMP => Pi + uridine  (extracellular)
   Genes: NT5C3A or NT5E

114. MAR08488, EC 3.6.1.19
   H2O + XTP => H+ + PPi + xanthosine-5-phosphate  (cytosol)
   Genes: ITPA

115. MAR08489, EC 3.6.1.19
   H2O + ITP => H+ + IMP + PPi  (cytosol)
   Genes: ITPA

116. MAR04640, EC 2.7.4.4, 2.7.4.9
   ATP + dUMP => ADP + dUDP  (mitochondria)
   Genes: DTYMK
   Evidence: PMID 13363863, 13363863

117. MAR06625, EC 2.7.1.21
   ATP + deoxyuridine => ADP + dUMP + H+  (mitochondria)
   Genes: TK2

118. MAR06626, EC 3.1.3.-
   dUMP + H2O => deoxyuridine + Pi  (mitochondria)
   Genes: NT5C or NT5M

Genes: DUT, ITPA, CMPK1, DTYMK, ENTPD1, ENTPD3, ENTPD8, CMPK2, TK1, ADK, DCK, ENTPD2, DNM2, DNM1L, EEF1A2, DNM1, EFL1, EEF1A1, GFM2, EEF2, GFM1, CANT1, TUFM, ENTPD5, ENTPD4, ENTPD6, DNM3, UCK1, UCK2, UCKL1, PAPSS1, PAPSS2, TK2, DCTD, DCTPP1, DGUOK, ADA, UPP2, UPP1, GART, NT5C, NT5M, POLE4, POLE3, POLD1, POLD3, POLD2, POLD4, POLA2, POLA1, POLE2, POLE, REV3L, POLQ, POLB, POLI, RFC5, TENT4A, POLK, POLM, POLN, MYBBP1A, POLG, POLL, POLH, POLG2, POLR3G, POLR3GL, PAPOLA, PAPOLG, TENT2, PAPOLB, TUT7, TUT4, TUT1, POLR2J, POLR3B, POLR2B, POLR3E, POLR1H, POLR1A, POLR2E, POLRMT, POLR2F, POLR3H, POLR2C, POLR2I, MTPAP, POLR1B, POLR3F, POLR1E, POLR2D, POLR2K, POLR3A, POLR3K, POLR2H, POLR2G, POLR3D, POLR1C, POLR2L, POLR2A, POLR3C, POLR1D, RAD1, RAD9A, ATRIP, TREX2, TREX1, NT5C2, NT5C1A, NT5C3A, NT5E, NT5C3B, NT5C1B, NT5C1B-RDH14, AK5, AK3, NME1-NME2, NME3, NME4, NME5, NME7, NME6, NME1, NME2, AK9, PDE4A, PDE8A, PDE6C, PDE4C, PDE10A, PDE8B, PDE4D, PDE1A, PDE1B, PDE11A, PDE6A, PDE6B, IL18BP, PDE5A, PDE6H, PDE3B, PDE1C, PDE6D, PDE9A, PDE7B, PDE3A, PDE4B, PDE6G, PDE2A, PDE7A, NUDT5, ADPRM, NUDT9, AICDA, TXNRD2, TXNRD3, TXNRD1, PNP

Subsystem: Nucleotide metabolism